One subsystem of AGORA2 Escherichia coli KTE101, a genome-scale metabolic model of Escherichia coli KTE101, version 2.01: 9 reactions and 20 genes.

reaction | equation | compartment | EC | gene rule | PMID
N-acetylglutamate synthase | Acetyl-CoA + L-glutamate => N-acetyl-L-glutamate(2-) + CoA + H+ | cytosol | 2.3.1.1 | 1182700.3.1675_1.peg | -
Acetylornithine deacetylase, reversible | N(2)-acetyl-L-ornithine + H2O <=> Acetate + Ornithine | cytosol | 3.5.1.14, 3.5.1.16 | 1182700.3.1515_14.peg or 1182700.3.2247_8.peg or 1182700.3.546_10.peg or 1182700.3.78_14.peg | -
Glycine Amidinotransferase, Cytosolic | L-arginine + Glycine <=> guanidinoacetic acid + Ornithine | cytosol | 2.1.4.1 | WP_000130189.1 or A1WM_RS16530 or A1WM_RS02965 or A1WM_RS09005 or A1WM_RS06750 | -
ornithine carbamoyltransferase | Carbamoyl phosphate + Ornithine <=> L-citrulline + H+ + phosphate | cytosol | 2.1.3.3 | 1182700.3.3216_21.peg | -
Ornithine Decarboxylase | H+ + Ornithine => CO2 + Putrescine | cytosol | 4.1.1.17 | (WP_000839757.1 or A1WM_RS03580 or A1WM_RS13930 or WP_001297242.1) or (WP_001120699.1 or A1WM_RS14665) | -
Spermidine Synthase | S-Adenosylmethioninamine + Putrescine => 5-Methylthioadenosine + H+ + Spermidine | cytosol | 2.5.1.16 | A1WM_RS06215 | -
N-acetyl-g-glutamyl-phosphate reductase | 2-acetamido-5-oxopentanoate + NADP+ + phosphate <=> N-acetyl-L-gamma-glutamyl phosphate(3-) + H+ + NADPH | cytosol | 1.2.1.38 | 1182700.3.2913.peg | -
L-Glutamate 5-Semialdehyde Dehydratase (Spontaneous) | L-Glutamate 5-semialdehyde => 1-Pyrroline-5-carboxylate + H2O + H+ | cytosol | - | - | -
L-Glutamine:Pyruvate Aminotransferase | L-glutamine + Pyruvate => 2-oxoglutaramate + L-alanine | cytosol | 2.6.1.15 | WP_000069228.1 | -

Subsystem: Urea cycle